A KEGG organism pathway
Organism: Leptospira interrogans serovar Lai IPAV (Prokaryotes > Bacteria > Spirochaetota > Leptospira)
Derived from the reference map by orthology, which does not show that the pathway is active here.

[Reactions]
* (R)-Methylmalonyl-CoA <=> Succinyl-CoA (R00833, EC 5.4.99.2). Catalysed by methylmalonyl-CoA mutase: sbm (LIF_B216), sbm (LIF_B217).
* Succinate <=> Fumarate. Quinone + Succinate <=> Hydroquinone + Fumarate (R02164, EC 1.3.5.1). Catalysed by succinate dehydrogenase flavoprotein subunit: sdhA (LIF_A1523); succinate dehydrogenase iron-sulfur subunit: LIF_A1522; succinate dehydrogenase cytochrome b subunit: LIF_A1524.
* Fumarate <=> (S)-Malate. (S)-Malate <=> Fumarate + H2O (R01082, EC 4.2.1.2). Catalysed by fumarate hydratase, class II: fumC (LIF_A0159).
* L-erythro-3-Methylmalyl-CoA => 2-Methylfumaryl-CoA. L-erythro-3-Methylmalyl-CoA <=> 2-Methylfumaryl-CoA + H2O (R05076, EC 4.2.1.148). Catalysed by 2-methylfumaryl-CoA hydratase: LIF_A2151.
* Acetoacetyl-CoA => Acetyl-CoA. 2 Acetyl-CoA <=> CoA + Acetoacetyl-CoA (R00238, EC 2.3.1.9). Catalysed by acetyl-CoA C-acetyltransferase: paaJ (LIF_A2529), LIF_A3297.
* Oxaloacetate => (S)-Malate. (S)-Malate + NAD+ <=> Oxaloacetate + NADH + H+ (R00342, EC 1.1.1.37). Catalysed by malate dehydrogenase: mdh (LIF_A1738).
* Succinate => Succinyl-CoA. ATP + Succinate + CoA <=> ADP + Orthophosphate + Succinyl-CoA (R00405, EC 6.2.1.5). Catalysed by succinyl-CoA synthetase alpha subunit: sucD (LIF_A0892); succinyl-CoA synthetase beta subunit: sucC (LIF_A0893).
* 2-Oxoglutarate => Isocitrate. Isocitrate + NADP+ <=> 2-Oxoglutarate + CO2 + NADPH + H+ (R00267, EC 1.1.1.42). Catalysed by isocitrate dehydrogenase: icd (LIF_A3240), leuB (LIF_A3324).
* Isocitrate => cis-Aconitate. Isocitrate <=> cis-Aconitate + H2O (R01900, EC 4.2.1.3). Catalysed by aconitate hydratase A / 2-methylisocitrate dehydratase: acnA (LIF_B261).
* cis-Aconitate => Citrate. Citrate <=> cis-Aconitate + H2O (R01325, EC 4.2.1.3). Catalysed by aconitate hydratase A / 2-methylisocitrate dehydratase: acnA.
* 10-Formyltetrahydrofolate => 5,10-Methenyltetrahydrofolate. 5,10-Methenyltetrahydrofolate + H2O <=> 10-Formyltetrahydrofolate + H+ (R01655, EC 3.5.4.9). Catalysed by methylenetetrahydrofolate dehydrogenase (NADP+) / methenyltetrahydrofolate cyclohydrolase: folD (LIF_A1499).
* 5,10-Methenyltetrahydrofolate => 5,10-Methylenetetrahydrofolate. 5,10-Methylenetetrahydrofolate + NADP+ <=> 5,10-Methenyltetrahydrofolate + NADPH (R01220, EC 1.5.1.5). Catalysed by methylenetetrahydrofolate dehydrogenase (NADP+) / methenyltetrahydrofolate cyclohydrolase: folD.
* 5,10-Methylenetetrahydrofolate => 5-Methyltetrahydrofolate. 5-Methyltetrahydrofolate + NAD+ <=> 5,10-Methylenetetrahydrofolate + NADH + H+ (R07168, EC 1.5.1.54). Catalysed by methylenetetrahydrofolate reductase (NADH): metF (LIF_B002).
* Acetate => Acetyl-CoA. ATP + Acetate + CoA <=> AMP + Diphosphate + Acetyl-CoA (R00235, EC 6.2.1.1). Catalysed by acetyl-CoA synthetase: acs (LIF_A3395).

The pathway described above: Carbon fixation pathways in prokaryotes - Leptospira interrogans serovar Lai IPAV
KEGG pathway lie00720
Class: Metabolism > Energy metabolism
